GCA_029023865.1 (dienerlab/2026_strain_course): sulfolactate degradation III
Organism: an organism or community that the file does not name
7 reactions and 2 genes.

1. L-Aspartate:2-oxoglutarate aminotransferase (rxn00260_c0), EC 2.6.1.1, 2.6.1.57, 2.6.1.27
   2-Oxoglutarate + L-Aspartate <=> L-Glutamate + Oxaloacetate  (cytosol)
   Genes: CP118969_1_550 or CP118969_1_56

2. L-Phenylalanine:2-oxoglutarate aminotransferase (rxn00493_c0), EC 2.6.1.1, 2.6.1.57, 2.6.1.27
   2-Oxoglutarate + L-Phenylalanine <=> L-Glutamate + Phenylpyruvate  (cytosol)
   Genes: CP118969_1_550 or CP118969_1_56

3. L-Tyrosine:2-oxoglutarate aminotransferase (rxn00527_c0), EC 2.6.1.1, 2.6.1.57, 2.6.1.27
   2-Oxoglutarate + L-Tyrosine <=> L-Glutamate + p-hydroxyphenylpyruvate  (cytosol)
   Genes: CP118969_1_550 or CP118969_1_56

4. L-Cysteine:2-oxoglutarate aminotransferase (rxn00647_c0), EC 2.6.1.1, 2.6.1.57, 2.6.1.27
   2-Oxoglutarate + L-Cysteine <=> L-Glutamate + Mercaptopyruvate  (cytosol)
   Genes: CP118969_1_550 or CP118969_1_56

5. L-Cysteate:2-oxoglutarate aminotransferase (rxn01757_c0), EC 2.6.1.1, 2.6.1.57, 2.6.1.27
   2-Oxoglutarate + L-Cysteate <=> L-Glutamate + 3-Sulfopyruvate  (cytosol)
   Genes: CP118969_1_550 or CP118969_1_56

6. 3-Sulfino-L-alanine:2-oxoglutarate aminotransferase (rxn01906_c0), EC 2.6.1.1, 2.6.1.57, 2.6.1.27
   2-Oxoglutarate + 3-Sulfinoalanine <=> L-Glutamate + 3-Sulfinopyruvate  (cytosol)
   Genes: CP118969_1_550 or CP118969_1_56

7. L-erythro-4-Hydroxyglutamate:2-oxoglutarate aminotransferase (rxn15507_c0), EC 2.6.1.1, 2.6.1.57, 2.6.1.27
   2-Oxoglutarate + (2S,4R)-2-amino-4-hydroxypentanedioate <=> L-Glutamate + (2R)-2-hydroxy-4-oxopentanedioate  (cytosol)
   Genes: CP118969_1_550 or CP118969_1_56